m9-EX_glc_e7.44-imipenem_7minContext_Model (extrevaro/e-merlin): Alternate Carbon and Nitrogen source, Dipeptide Metabolism
Organism: Pseudomonas putida KT2440
18 reactions and 4 genes.
The model file names no subsystems; reactions are grouped by the subsystem or pathway that their identifiers have in BiGG, VMH, KEGG or MetaCyc, so a group may be only a fragment of its pathway.

1. Aminopeptidase  Ala His
   L alaninylhistidine + H2O -> L-Alanine + L-Histidine  (cytosol)
   Genes: PP_0980 or PP_2017

2. Aminopeptidase  Ala Leu
   L alaninylleucine + H2O -> L-Alanine + L-Leucine  (cytosol)
   Genes: PP_0980 or PP_2017

3. Aminopeptidase  Ala Thr
   L alaninylthreonine + H2O -> L-Alanine + L-Threonine  (cytosol)
   Genes: PP_0980 or PP_2017

4. Aminopeptidase  Ala Trp
   L alaninyltryptophan + H2O -> L-Alanine + L-Tryptophan  (cytosol)
   Genes: PP_0980 or PP_2017

5. Hydrolysis of glycylycine for uptake
   Glycylglycine C4H8N2O3 + H2O -> 2 Glycine  (cytosol)
   Genes: PP_0980 or PP_2017

6. Aminopeptidase  Gly Gln
   L glycinylglutamine + H2O -> L-Glutamine + Glycine  (cytosol)
   Genes: PP_0980 or PP_2017

7. Aminopeptidase  Gly Glu
   L glycinylglutamate + H2O -> L-Glutamate + Glycine  (cytosol)
   Genes: PP_0980 or PP_2017

8. Aminopeptidase  Gly Met
   L Glycinylmethionine + H2O -> Glycine + L-Methionine  (cytosol)
   Genes: PP_0980 or PP_2017

9. Hydrolysis of glycylphenylalanine, EC 3.4.11.2, 3.4.13
   Glycylphenylalanine + H2O -> Glycine + L-Phenylalanine  (cytosol)
   Genes: PP_0980 or PP_2017

10. Aminopeptidase  Gly Ser
   L glycinylserine + H2O -> Glycine + L-Serine  (cytosol)
   Genes: PP_0980 or PP_2017

11. Aminopeptidase  His Gly
   H2O + L histidinylglycine -> Glycine + L-Histidine  (cytosol)
   Genes: PP_0980 or PP_2017

12. Aminopeptidase  His His
   H2O + L histidinylhistidine -> 2 L-Histidine  (cytosol)
   Genes: PP_0980 or PP_2017

13. Hydrolysis of Leucylleucine in the small intestine for cellular uptake, EC 3.4.13
   Leucylleucine + H2O -> 2 L-Leucine  (cytosol)
   Genes: PP_0980 or PP_2017

14. Beta Alaninamide amidohydrolase
   Beta Alaninamide + H2O -> Beta-Alanine + Ammonium  (cytosol)
   Genes: PP_3844 or PP_3846

15. Beta alanine L alanine dipeptidase
   Beta alanylL alanine + H2O -> D-Alanine + L-Alanine  (cytosol)
   Genes: PP_3844

16. Beta alanine beta alanine dipeptidase
   Beta alanyl beta alanine + H2O -> 2 D-Alanine  (cytosol)
   Genes: PP_3844

17. Beta alanine L glycine dipeptidase
   Beta alanylL glycine + H2O -> D-Alanine + Glycine  (cytosol)
   Genes: PP_3844

18. Beta alanine L leucine dipeptidase
   Beta alanylL leucine + H2O -> D-Alanine + L-Leucine  (cytosol)
   Genes: PP_3844

Genes: PP_0980, PP_2017, PP_3844, PP_3846